One subsystem of SRR9205996.asm1 (Gibbons-Lab/2021_microbiome_course_data), a genome-scale metabolic model of an organism or community that the file does not name: 3 reactions and 5 genes.
The model file names no subsystems; reactions are grouped by the subsystem or pathway that their identifiers have in BiGG, VMH, KEGG or MetaCyc, so a group may be only a fragment of its pathway.

1. Acid phosphatase (FMN), EC 3.1.3.102, 3.1.3.2
   FMN C17H19N4O9P + H2O => Phosphate + Riboflavin C17H20N4O6  (cytosol)
   Genes: k141_10_164 or k141_34_176

2. GTP cyclohydrolase II
   GTP + 3 H2O => 2 5 Diamino 6 hydroxy 4 5 phosphoribosylamino pyrimidine + Formate + 2 H+ + Diphosphate  (cytosol)
   Genes: k141_15_174

3. Diaminohydroxyphosphoribosylaminopyrimidine deaminase
   2 5 Diamino 6 hydroxy 4 5 phosphoribosylamino pyrimidine + H2O + H+ => 5-Amino-6-(5'-phosphoribosylamino)uracil + Ammonium  (cytosol)
   Genes: k141_10_243 or k141_14_55

Subsystem: Riboflavin metabolism